AGORA2 Escherichia coli O104 H4 str 09 7901: Pyrimidine synthesis
Organism: Escherichia coli O104 H4 str 09 7901
23 reactions and 22 genes.

- 2 ATP + L-glutamine + Water + Bicarbonate -> 2 ADP + Carbamoyl phosphate + L-glutamate + 2 proton + hydrogenphosphate in the cytosol. Carbamoyl-Phosphate Synthase (Glutamine-Hydrolysing) (EC 6.3.5.5), encoded by 1048266.3.437_4.peg or 1048266.3.438_1.peg.
- L-aspartate + Carbamoyl phosphate -> N-Carbamoyl-L-aspartate + proton + hydrogenphosphate in the cytosol. aspartate carbamoyltransferase (EC 2.1.3.2), encoded by 1048266.3.234_5.peg.
- (S)-dihydroorotate + Water <-> N-Carbamoyl-L-aspartate + proton in the cytosol. Dihydroorotase (EC 3.5.2.3), encoded by 1048266.3.1674_6.peg.
- ATP + L-glutamine + Water + UTP -> ADP + CTP + L-glutamate + 2 proton + hydrogenphosphate in the cytosol. CTP Synthase (Glutamine) (EC 6.3.4.2), encoded by 1048266.3.3567_19.peg.
- (S)-dihydroorotate + Ubiquinone-8 -> Orotate + Ubiquinol-8 in the cytosol. dihydoorotic acid dehydrogenase (quinone8) (EC 1.3.5.2), encoded by 1048266.3.1478_12.peg.
- Orotate + 5-Phospho-alpha-D-ribose 1-diphosphate -> Orotidine 5-phosphate + Diphosphate in the cytosol. Orotidine-5-phosphate pyrophosphate phosphoribosyltransferase (EC 2.4.2.10), encoded by 1048266.3.4584_13.peg.
- proton + Orotidine 5-phosphate -> Carbon dioxide + UMP in the cytosol. Orotidine-5-Phosphate Decarboxylase (EC 4.1.1.23), encoded by 1048266.3.1952_14.peg.
- (S)-dihydroorotate + Menaquinone 8 -> Menaquinol 8 + Orotate in the cytosol. dihydroorotic acid (menaquinone-8) (EC 1.3.5.2), encoded by 1048266.3.1478_12.peg.
- ATP + Uridine -> ADP + proton + UMP in the cytosol. Uridine Kinase (ATP:Uridine) (EC 2.7.1.213, 2.7.1.48), encoded by EUEG_RS11570 or WP_001295424.1 or (EUEG_RS07645 or WP_000808376.1).
- Cytidine + dCTP -> CMP + dCDP + proton in the cytosol. cytidine kinase (dCTP:Cytidine) (EC 2.7.1.48), encoded by EUEG_RS11570 or (EUEG_RS07645 or WP_000808376.1).
- Cytidine + dUTP -> CMP + dUDP + proton in the cytosol. cytidine kinase (dUTP:Cytidine) (EC 2.7.1.48), encoded by EUEG_RS11570 or (EUEG_RS07645 or WP_000808376.1).
- Cytidine + dATP -> CMP + dADP + proton in the cytosol. cytidine kinase (dATP:Cytidine) (EC 2.7.1.48), encoded by EUEG_RS11570 or (WP_000808376.1 or EUEG_RS07645).
- Cytidine + dGTP -> CMP + dGDP + proton in the cytosol. cytidine kinase (dGTP:Cytidine) (EC 2.7.1.48), encoded by EUEG_RS11570 or (WP_000808376.1 or EUEG_RS07645).
- Cytidine + dTTP -> CMP + dTDP + proton in the cytosol. cytidine kinase (dTTP:Cytidine) (EC 2.7.1.48), encoded by EUEG_RS11570 or (WP_000808376.1 or EUEG_RS07645).
- GTP + Uridine -> GDP + proton + UMP in the cytosol. uridine kinase (GTP:Uridine) (EC 2.7.1.48), encoded by EUEG_RS11570 or WP_001295424.1 or (EUEG_RS07645 or WP_000808376.1).
- ITP(3-) + Uridine -> proton + IDP(3-) + UMP in the cytosol. uridine kinase (ITP:Uridine) (EC 2.7.1.48), encoded by EUEG_RS11570 or WP_001295424.1 or (WP_000808376.1 or EUEG_RS07645).
- Uridine + UTP -> proton + UDP + UMP in the cytosol. uridine kinase (UTP:Uridine) (EC 2.7.1.48), encoded by EUEG_RS11570 or (WP_000808376.1 or EUEG_RS07645).
- dCTP + Uridine -> dCDP + proton + UMP in the cytosol. uridine kinase (dCTP:Uridine) (EC 2.7.1.48), encoded by EUEG_RS11570 or (WP_000808376.1 or EUEG_RS07645).
- dUTP + Uridine -> dUDP + proton + UMP in the cytosol. uridine kinase (dUTP:Uridine) (EC 2.7.1.48), encoded by EUEG_RS11570 or (WP_000808376.1 or EUEG_RS07645).
- dATP + Uridine -> dADP + proton + UMP in the cytosol. uridine kinase (dATP:Uridine) (EC 2.7.1.48), encoded by EUEG_RS11570 or (WP_000808376.1 or EUEG_RS07645).
- dGTP + Uridine -> dGDP + proton + UMP in the cytosol. uridine kinase (dGTP:Uridine) (EC 2.7.1.48), encoded by EUEG_RS11570 or (WP_000808376.1 or EUEG_RS07645).
- dTTP + Uridine -> dTDP + proton + UMP in the cytosol. uridine kinase (dTTP:Uridine) (EC 2.7.1.48), encoded by EUEG_RS11570 or (EUEG_RS07645 or WP_000808376.1).
- alpha-D-Ribose 5-phosphate + uracil <-> Water + Pseudouridine 5-phosphate in the cytosol. yUMP synthetase (EC 4.2.1.70), encoded by (EUEG_RS10410 and EUEG_RS05415) or (EUEG_RS11010 and (WP_000846343.1 or EUEG_RS16785) and EUEG_RS22640 and (WP_000079112.1 or EUEG_RS08590) and EUEG_RS16540 and EUEG_RS15665).

Genes: 1048266.3.234_5.peg, 1048266.3.437_4.peg, 1048266.3.438_1.peg, 1048266.3.3567_19.peg, 1048266.3.1478_12.peg, 1048266.3.1674_6.peg, 1048266.3.1952_14.peg, 1048266.3.4584_13.peg, EUEG_RS11570, WP_001295424.1, EUEG_RS07645, WP_000808376.1, EUEG_RS10410, EUEG_RS05415, EUEG_RS11010, WP_000846343.1, EUEG_RS16785, EUEG_RS22640, WP_000079112.1, EUEG_RS08590, EUEG_RS16540, EUEG_RS15665